One subsystem of KBase model GCF_000019225.1, a genome-scale metabolic model of Cellvibrio japonicus Ueda107: 6 reactions and 5 genes.
The model file names no subsystems; reactions are grouped by the subsystem or pathway that their identifiers have in BiGG, VMH, KEGG or MetaCyc, so a group may be only a fragment of its pathway.

1. (S)-3-Hydroxybutanoyl-CoA:NAD+ oxidoreductase, EC 1.1.1.211, 1.1.1.35
   NAD + (S)-3-Hydroxybutyryl-CoA <=> NADH + H+ + Acetoacetyl-CoA  (cytosol)
   Genes: CJA_RS08255

2. Acetyl-CoA:acetyl-CoA C-acetyltransferase, EC 2.3.1.9
   2 Acetyl-CoA <=> CoA + Acetoacetyl-CoA  (cytosol)
   Genes: CJA_RS08260 or CJA_RS08260

3. acyl-CoA dehydrogenase (octanoyl-CoA)
   NADH + H+ + (2E)-Octenoyl-CoA => NAD + Octanoyl-CoA  (cytosol)
   Genes: CJA_RS16685 and CJA_RS18070

4. acyl-CoA dehydrogenase (tetradecanoyl-CoA)
   NADH + H+ + (2E)-Tetradecenoyl-CoA => NAD + Myristoyl-CoA  (cytosol)
   Genes: CJA_RS16685 and CJA_RS18070

5. (S)-3-Hydroxybutanoyl-CoA 3-epimerase, EC 5.1.2.3
   (S)-3-Hydroxybutyryl-CoA <=> (R)-3-Hydroxybutanoyl-CoA  (cytosol)
   Genes: CJA_RS08255

6. (S)-3-Hydroxybutanoyl-CoA hydro-lyase, EC 4.2.1.-, 4.2.1.17, 4.2.1.55
   (S)-3-Hydroxybutyryl-CoA <=> H2O + Crotonyl-CoA  (cytosol)
   Genes: CJA_RS11625 and CJA_RS08255

Subsystem: Fatty Acid Degradation